One subsystem of Path2Models BMID000000140568, a genome-scale metabolic model of Synechococcus sp. (strain RCC307): 19 reactions and 15 genes.
The model assigns no subsystems; reactions are grouped by the KEGG pathway of their KEGG reaction, so a group may be only a fragment of its pathway. Arrows are two-way because the pipeline did not curate directions.

1. 4-(2-carboxyphenyl)-4-oxobutanoyl-CoA dehydratase (cyclizing), EC 4.1.3.36
   H2O + 1,4-dihydroxy-2-naphthoyl-CoA(4-) <=> H(+) + 4-(2'-carboxyphenyl)-4-oxobutyryl-CoA  (intracellular)
   Genes: SynRCC307_1141
   KEGG R07263

2. O-Succinylbenzoate:CoA ligase (AMP-forming), EC 6.2.1.26
   diphosphate(3-) + AMP + 4-(2'-carboxyphenyl)-4-oxobutyryl-CoA <=> CoA + 2-succinatobenzoate + ATP  (intracellular)
   Genes: SynRCC307_2255
   KEGG R04030

3. (1R,6R)-6-hydroxy-2-succinylcyclohexa-2,4-diene-1-carboxylate hydrolyase (2-succinylbenzoate-forming), EC 4.2.1.113
   2-succinatobenzoate + H2O <=> (1R,6R)-2-(3-carboxylatopropanoyl)-6-hydroxycyclohexa-2,4-diene-1-carboxylate  (intracellular)
   Genes: SynRCC307_2254
   KEGG R04031

4. 4-hydroxy-3-polyprenylbenzoate carboxy-lyase, EC 4.1.1.-
   H(+) + 4-Hydroxy-3-polyprenylbenzoate <=> CO(2) + 2-Polyprenylphenol  (intracellular)
   Genes: SynRCC307_1154 or SynRCC307_1479
   KEGG R04985

5. 2-succinyl-5-enolpyruvyl-6-hydroxy-3-cyclohexene-1-carboxylate synthase, EC 2.2.1.9
   H(+) + 2-oxoglutarate + isochorismate(2-) <=> CO(2) + 2-succinyl-5-enolpyruvyl-6-hydroxy-3-cyclohexene-1-carboxylate  (intracellular)
   Genes: SynRCC307_1140
   KEGG R08165

6. 3-octaprenyl-4-hydroxybenzoate carboxy-lyase, EC 4.1.1.-
   H(+) + 4-hydroxy-3-octaprenylbenzoate <=> CO(2) + 2-octaprenylphenol  (intracellular)
   Genes: SynRCC307_1154 or SynRCC307_1479
   KEGG R04986

7. all-trans-polyprenyl diphosphate:1,4-dihydroxy-2-naphthoate polyprenyltransferase, EC 2.5.1.74
   1,4-dihydroxy-2-naphthoate + all-trans-Octaprenyl diphosphate <=> diphosphate(3-) + CO(2) + 2-Demethylmenaquinone  (intracellular)
   Genes: SynRCC307_2253
   KEGG R05617

8. S-adenosyl-L-methione:demethylmenaquinone methyltransferase, EC 2.1.1.163
   H(+) + S-adenosyl-L-homocysteine + Menaquinone <=> S-adenosyl-L-methionine + 2-Demethylmenaquinone  (intracellular)
   Genes: SynRCC307_0581 or SynRCC307_0856
   KEGG R04993

9. R06859, EC 2.1.1.163
   H(+) + Phylloquinone + S-adenosyl-L-homocysteine <=> S-adenosyl-L-methionine + demethylphylloquinone  (intracellular)
   Genes: SynRCC307_0581 or SynRCC307_0856
   KEGG R06859

10. R06858, EC 2.5.1.-
   1,4-dihydroxy-2-naphthoate + Phytyl diphosphate <=> diphosphate(3-) + CO(2) + demethylphylloquinone  (intracellular)
   Genes: SynRCC307_2253
   KEGG R06858

11. Polyisopentenylpyrolinate:4-hydroxybenzoate nonaprenyltransferase, EC 2.5.1.-, 2.5.1.39
   H(+) + diphosphate(3-) + 4-Hydroxy-3-polyprenylbenzoate <=> 4-hydroxybenzoate + all-trans-Polyprenyl diphosphate  (intracellular)
   Genes: SynRCC307_0686
   KEGG R05000

12. all-trans-octaprenyl-diphosphate:4-hydroxybenzoate 3-octaprenyltransferase, EC 2.5.1.-, 2.5.1.39
   4-hydroxybenzoate + all-trans-Octaprenyl diphosphate <=> diphosphate(3-) + 4-hydroxy-3-octaprenylbenzoate  (intracellular)
   Genes: SynRCC307_0686
   KEGG R05615

13. R08774, EC 2.1.1.201
   S-adenosyl-L-homocysteine + 2-Polyprenyl-3-methyl-6-methoxy-1,4-benzoquinone <=> S-adenosyl-L-methionine + 2-Polyprenyl-6-methoxy-1,4-benzoquinone  (intracellular)
   Genes: SynRCC307_0581 or SynRCC307_0856
   KEGG R08774

14. R08773, EC 1.14.13.-
   H2O + 2-Polyprenyl-6-methoxy-1,4-benzoquinone <=> dioxygen + 2-Polyprenyl-6-methoxyphenol  (intracellular)
   Genes: SynRCC307_0968
   KEGG R08773

15. R04989, EC 1.14.13.-
   2-methoxy-6-(all-trans-octaprenyl)phenol + dioxygen + NADPH <=> 6-methoxy-2-octaprenyl-1,4-benzoquinone + H2O + NADP(+)  (intracellular)
   Genes: SynRCC307_0968
   KEGG R04989

16. methyltransferase, EC 2.1.1.163, 2.1.1.201
   H(+) + S-adenosyl-L-homocysteine + 2-Octaprenyl-3-methyl-6-methoxy-1,4-benzoquinone <=> S-adenosyl-L-methionine + 6-methoxy-2-octaprenyl-1,4-benzoquinone  (intracellular)
   Genes: SynRCC307_0581 or SynRCC307_0856
   KEGG R04990

17. chorismate hydroxymutase, EC 5.4.4.2, 5.4.99.6
   chorismate(2-) <=> isochorismate(2-)  (intracellular)
   Genes: SynRCC307_2252
   KEGG R01717

18. 1,4-dihydroxy-2-naphthoyl-CoA hydrolase, EC 3.1.2.28
   H2O + 1,4-dihydroxy-2-naphthoyl-CoA(4-) <=> H(+) + CoA + 1,4-dihydroxy-2-naphthoate  (intracellular)
   Genes: SynRCC307_2256
   KEGG R07262

19. L-tyrosine:2-oxoglutarate aminotransferase, EC 2.6.1.1, 2.6.1.5, 2.6.1.57, 2.6.1.9
   2-oxoglutarate + L-tyrosine zwitterion <=> 3-(4-hydroxyphenyl)pyruvate + L-glutamate  (intracellular)
   Genes: SynRCC307_1458 or SynRCC307_2242
   KEGG R00734

Subsystem: Ubiquinone and other terpenoid-quinone biosynthesis